KBase model GCF_000341345.1: Glycine, serine and threonine metabolism
Organism: Corynebacterium halotolerans YIM 70093 = DSM 44683
20 reactions and 28 genes.
The model file names no subsystems; reactions are grouped by the subsystem or pathway that their identifiers have in BiGG, VMH, KEGG or MetaCyc, so a group may be only a fragment of its pathway.

- H2O + NAD + Betaine aldehyde → NADH + 2 H+ + BET in the cytosol. p-cumic alcohol:NAD+ oxidoreductase (EC 1.2.1.8), encoded by A605_RS05350.
- ATP + L-Aspartate ⇌ ADP + 4-Phospho-L-aspartate in the cytosol. ATP:L-aspartate 4-phosphotransferase (EC 2.7.2.4), encoded by A605_RS01585.
- NADPH + H+ + 4-Phospho-L-aspartate → NADP + Phosphate + L-Aspartate4-semialdehyde in the cytosol. L-Aspartate-4-semialdehyde:NADP+ oxidoreductase (phosphorylating) (EC 1.2.1.11), encoded by A605_RS01595.
- NAD + L-Homoserine ⇌ NADH + H+ + L-Aspartate4-semialdehyde in the cytosol. L-Homoserine:NAD+ oxidoreductase (EC 1.1.1.3), encoded by A605_RS06080.
- NADP + L-Homoserine ⇌ NADPH + H+ + L-Aspartate4-semialdehyde in the cytosol. L-Homoserine:NADP+ oxidoreductase (EC 1.1.1.3), encoded by A605_RS06080.
- ATP + Glycerate ⇌ ADP + H+ + 3-Phosphoglycerate in the cytosol. ATP:(R)-glycerate 3-phosphotransferase (EC 2.7.1.31), encoded by A605_RS09240 and A605_RS00735.
- NAD + 3-Phosphoglycerate ⇌ NADH + H+ + 3-Phosphonooxypyruvate in the cytosol. 3-Phospho-D-glycerate:NAD+ 2-oxidoreductase (EC 1.1.1.95), encoded by A605_RS00740 and A605_RS06560 and A605_RS11050 and A605_RS11055.
- 2-Oxoglutarate + phosphoserine ⇌ L-Glutamate + 3-Phosphonooxypyruvate in the cytosol. 3-Phosphoserine:2-oxoglutarate aminotransferase (EC 2.6.1.52), encoded by A605_RS04155.
- H2O + O2 + Glycine → NH3 + H2O2 + Glyoxalate in the cytosol. glycine:oxygen oxidoreductase (deaminating) (EC 1.4.3.19, 1.4.3.2, 1.4.3.3), encoded by A605_RS09065.
- H2O + NADP + Betaine aldehyde → NADPH + 2 H+ + BET in the cytosol. p-Cumic alcohol:NADP+ oxidoreductase (EC 1.2.1.8), encoded by A605_RS05350.
- ATP + L-Homoserine ⇌ ADP + H+ + O-Phospho-L-homoserine in the cytosol. ATP:L-homoserine O-phosphotransferase (EC 2.7.1.39), encoded by A605_RS06085.
- H2O + O-Phospho-L-homoserine → Phosphate + L-Threonine in the cytosol. O-phospho-L-homoserine phosphate-lyase (adding water;L-threonine-forming) (EC 4.2.3.1, 4.2.99.2), encoded by A605_RS09980 and A605_RS09975.
- L-Threonine → NH3 + 2-Oxobutyrate in the cytosol. L-threonine ammonia-lyase (2-oxobutanoate-forming) (EC 4.3.1.19), encoded by A605_RS09435.
- H2O + phosphoserine → Phosphate + L-Serine in the cytosol. O-phospho-L-serine phosphohydrolase (EC 3.1.3.3), encoded by A605_RS11790 and A605_RS01710 and A605_RS02045.
- L-Serine → NH3 + Pyruvate in the cytosol. L-serine ammonia-lyase (EC 4.2.1.13, 4.3.1.17, 4.3.1.19), encoded by A605_RS08100.
- H2O + Glycine + 5-10-Methylenetetrahydrofolate ⇌ L-Serine + Tetrahydrofolate in the cytosol. 5,10-Methylenetetrahydrofolate:glycine hydroxymethyltransferase (EC 2.1.2.1), encoded by A605_RS05010.
- L-Serine + Indoleglycerol phosphate → H2O + L-Tryptophan + Glyceraldehyde3-phosphate in the cytosol. L-serine hydro-lyase [adding 1-C-(indol-3-yl)glycerol 3-phosphate; L-tryptophan and glyceraldehyde-3-phosphate-forming] (EC 4.2.1.20), encoded by A605_RS14160 and A605_RS14155.
- Tetrahydrofolate + S-Aminomethyldihydrolipoylprotein → NH3 + 5-10-Methylenetetrahydrofolate + Dihydrolipolprotein in the cytosol. S-aminomethyldihydrolipoylprotein:(6S)-tetrahydrofolate aminomethyltransferase (ammonia-forming) (EC 2.1.2.10), encoded by A605_RS09800 and A605_RS09805.
- NAD + Dihydrolipolprotein ⇌ NADH + H+ + Lipoylprotein in the cytosol. dihydrolipoylprotein:NAD+ oxidoreductase (EC 1.8.1.4), encoded by (A605_RS03280 and A605_RS01910) or (A605_RS09795 and A605_RS09805) or A605_RS09805.
- Glycine + H+ + Lipoylprotein → CO2 + S-Aminomethyldihydrolipoylprotein in the cytosol. glycine:lipoylprotein oxidoreductase (decarboxylating and acceptor-aminomethylating) (EC 1.4.4.2), encoded by A605_RS09795.

Genes: A605_RS05350, A605_RS08100, A605_RS03280, A605_RS01910, A605_RS09795, A605_RS09805, A605_RS01585, A605_RS09240, A605_RS00735, A605_RS05010, A605_RS09065, A605_RS06080, A605_RS01595, A605_RS09435, A605_RS06085, A605_RS11790, A605_RS01710, A605_RS02045, A605_RS09980, A605_RS09975, A605_RS00740, A605_RS06560, A605_RS11050, A605_RS11055, A605_RS09800, A605_RS14160, A605_RS14155, A605_RS04155